# Phosphatidylcholine Biosynthesis PC(15:0/20:4(8Z,11Z,14Z,17Z)) (SMP0086804, PW087823)

Organism: Rattus norvegicus
Category: Metabolite Pathway / Metabolic
Propagated by homology from PW015163

## Description
Phosphatidylcholines (PC) are a class of phospholipids that incorporate a phosphocholine headgroup into a diacylglycerol backbone. They are the most abundant phospholipid in eukaryotic cell membranes and has both structural and signalling roles. In eukaryotes, there exist two phosphatidylcholine biosynthesis pathways: the Kennedy pathway and the methylation pathway. The Kennedy pathway begins with the direct phosphorylation of free choline into phosphocholine followed by conversion into CDP-choline and subsequently phosphatidylcholine. It is the major synthesis route in animals. The methylation pathway involves the 3 successive methylations of phosphatidylethanolamine to form phosphatidylcholine. The first reaction of the Kennedy pathway involves the cytosol-localized enzyme choline/ethanolamine kinase catalyzing the conversion of choline into phosphocholine. Second, choline-phosphate cytidylyltransferase, localized to the endoplasmic reticulum membrane, catalyzes the conversion of phosphocholine to CDP-choline. Last, choline/ethanolaminephosphotransferase catalyzes phosphatidylcholine biosynthesis from CDP-choline. It requires either magnesium or manganese ions as cofactors. A parallel Kennedy pathway forms phosphatidylethanolamine from ethanolamine - the only difference being a different enzyme, ethanolamine-phosphate cytidylyltransferase, catalyzing the second step. Phosphatidylethanolamine is also synthesized from phosphatidylserine in the mitochondrial membrane by phosphatidylserine decarboxylase. Phosphatidylethanolamine funnels into the methylation pathway in which phosphatidylethanolamine N-methyltransferase (PEMT) then catalyzes three sequential N-methylation steps to convert phosphatidylethanolamine to phosphatidylcholine. PEMT uses S-adenosyl-L-methionine as a methyl donor.

## Proteins
Phosphatidylethanolamine N-methyltransferase (Pemt, Q08388); Phosphatidylserine decarboxylase proenzyme, mitochondrial (Pisd, D3ZAW2); Choline-phosphate cytidylyltransferase A (Pcyt1a, P19836); Ethanolamine-phosphate cytidylyltransferase (Pcyt2, O88637); Choline kinase alpha (Chka, Q01134); Cholinephosphotransferase 1 (Chpt1, Q66H21)

## Metabolites
Adenosine diphosphate; Adenosine triphosphate; CDP-Choline; CDP-Ethanolamine; Carbon dioxide; Choline; Cytidine monophosphate; Cytidine triphosphate; DG(15:0/20:4(8Z,11Z,14Z,17Z)/0:0); Ethanolamine; Hydrogen Ion; O-Phosphoethanolamine; PC(15:0/20:4(8Z,11Z,14Z,17Z)); PE(15:0/20:4(8Z,11Z,14Z,17Z)); PE-NMe(15:0/20:4(8Z,11Z,14Z,17Z)); PE-NMe2(15:0/20:4(8Z,11Z,14Z,17Z)); PS(15:0/20:4(8Z,11Z,14Z,17Z)); Phosphorylcholine; Pyrophosphate; S-Adenosylhomocysteine; S-Adenosylmethionine

## Reactions and transport
1. PS(15:0/20:4(8Z,11Z,14Z,17Z)) => Carbon dioxide + PE(15:0/20:4(8Z,11Z,14Z,17Z)); enzyme: Phosphatidylserine decarboxylase proenzyme, mitochondrial (Pisd)
2. Transport: PE(15:0/20:4(8Z,11Z,14Z,17Z)) [Endoplasmic Reticulum Membrane] => PE(15:0/20:4(8Z,11Z,14Z,17Z)) [Mitochondrial membrane]
3. Transport: PE(15:0/20:4(8Z,11Z,14Z,17Z)) [Mitochondrial Inner Membrane] => PE(15:0/20:4(8Z,11Z,14Z,17Z)) [Mitochondrial membrane]
4. PE(15:0/20:4(8Z,11Z,14Z,17Z)) + S-Adenosylmethionine => PE-NMe(15:0/20:4(8Z,11Z,14Z,17Z)) + S-Adenosylhomocysteine; enzyme: Phosphatidylethanolamine N-methyltransferase (Pemt)
5. PE-NMe(15:0/20:4(8Z,11Z,14Z,17Z)) + S-Adenosylmethionine => S-Adenosylhomocysteine + PE-NMe2(15:0/20:4(8Z,11Z,14Z,17Z)); enzyme: Phosphatidylethanolamine N-methyltransferase (Pemt); EC 2.1.1.71
6. PE-NMe2(15:0/20:4(8Z,11Z,14Z,17Z)) + S-Adenosylmethionine => S-Adenosylhomocysteine + PC(15:0/20:4(8Z,11Z,14Z,17Z)); enzyme: Phosphatidylethanolamine N-methyltransferase (Pemt); EC 2.1.1.71
7. Transport: PC(15:0/20:4(8Z,11Z,14Z,17Z)) [Endoplasmic Reticulum Membrane] => PC(15:0/20:4(8Z,11Z,14Z,17Z)) [Mitochondrial membrane]
8. Ethanolamine + Adenosine triphosphate => Adenosine diphosphate + Hydrogen Ion + O-Phosphoethanolamine; enzyme: Choline/ethanolamine kinase (Chka); EC 2.7.1.82
9. Cytidine triphosphate + O-Phosphoethanolamine => CDP-Ethanolamine + Pyrophosphate; enzyme: Ethanolamine-phosphate cytidylyltransferase (Pcyt2); EC 2.7.7.14
10. DG(15:0/20:4(8Z,11Z,14Z,17Z)/0:0) + CDP-Ethanolamine => Cytidine monophosphate + PE(15:0/20:4(8Z,11Z,14Z,17Z)); enzyme: Cholinephosphotransferase 1 (Chpt1)
11. Choline + Adenosine triphosphate => Adenosine diphosphate + Phosphorylcholine; enzyme: Choline/ethanolamine kinase (Chka)
12. Cytidine triphosphate + Phosphorylcholine => CDP-Choline + Pyrophosphate; enzyme: Choline-phosphate cytidylyltransferase (Pcyt1a); EC 2.7.7.15
13. DG(15:0/20:4(8Z,11Z,14Z,17Z)/0:0) + CDP-Choline => Cytidine monophosphate + PC(15:0/20:4(8Z,11Z,14Z,17Z)) + Hydrogen Ion; enzyme: Cholinephosphotransferase 1 (Chpt1)

## References
PMID 10493918, PMID 15489334, PMID 22673903, PMID 2166941, PMID 8381041